One subsystem of iYL1228 strain model KP9724, a genome-scale metabolic model of Klebsiella pneumoniae strain KP9724: 9 reactions and 10 genes.

- 4-Hydroxyphenylacetate + H+ + NADH + O2 => 3-4-Dihydroxyphenylacetate + H2O + NAD+ in the cytosol. 4 hydroxyphenylacetate 3 monooxygenase nadh (EC 1.14.14.9), encoded by hpaC [KPN_04779] and hpaB [KPN_04780].
- 3-4-Dihydroxyphenylacetate + O2 => 2-Hydroxy-5-carboxymethylmuconate-Semialdehyde + H+ in the cytosol. 3 4 dihydroxyphenylacetate 2 3 dioxygenase (EC 1.13.11.15), encoded by hpaD [KPN_04786].
- 2-Hydroxy-5-carboxymethylmuconate-Semialdehyde + H2O + NAD+ => 5-Carboxymethyl-2-hydroxymuconate + 2 H+ + NADH in the cytosol. 4 carboxy 2 hydroxymuconate 6 semialdehyde dehydrogenase (EC 1.1.1.312, 1.2.1.60), encoded by hpaE [KPN_04787].
- 5-Carboxymethyl-2-hydroxymuconate <=> 5-Carboxy-2-oxohept-3-enedioate in the cytosol. 5 carboxymethyl 2 hydroxymuconate delta isomerase (EC 5.3.3.10), encoded by hpaF [KPN_04785].
- 5-Carboxy-2-oxohept-3-enedioate + H+ => 2-Hydroxyhepta-2-4-dienedioate + CO2 in the cytosol. 5 carboxy 2 oxohept 3 enedioate decarboxylation, encoded by hpaG [KPN_04789].
- 2-Hydroxyhepta-2-4-dienedioate <=> 2-Oxohept-3-ene-1,7-dioate in the cytosol. 2-hydroxyhepta-2,4-diene-1,7-dioate isomerase, encoded by hpaG [KPN_04788].
- 2-Oxohept-3-ene-1,7-dioate + H2O => 2,4-Dihydroxyhept-2-enedioate in the cytosol. 2-oxo-hept-3-ene-1,7-dioate hydratase (EC 4.2.1.-), encoded by hpaH [KPN_04784].
- 2,4-Dihydroxyhept-2-enedioate => Pyruvate + Succinic semialdehyde in the cytosol. 2,4-dihydroxyhept-2-ene-1,7-dioic acid aldolase (EC 4.1.2, 4.1.2.52), encoded by hpaI [KPN_04783].
- H2O + NAD+ + Succinic semialdehyde => 2 H+ + NADH + Succinate in the cytosol. Succinate-semialdehyde dehydrogenase (NAD) (EC 1.2.1.16, 1.2.1.24), encoded by gabD [KPN_00256] or KPN_04772.

Genes: hpaE, hpaF, hpaI, hpaD, hpaG, hpaC, hpaB, hpaH, gabD, KPN_04772

Subsystem: Tyrosine metabolism